One subsystem of PlantCoreMetabolism v1.3.0 (cropsinsilico/ODE_FBA_Photosynthesis2021), a genome-scale metabolic model of an organism or community that the file does not name: 23 reactions and 57 genes.

reaction | equation | compartment | EC | gene rule | PMID
FUMHYDR-RXN:Fumarate hydratase | H2O + Fumarate <=> L-Malate | cytoplasm | 4.2.1.2 | Glyma.11G155200 or Glyma.02G015800 | -
MALATE-DEH-RXN:Malate dehydrogenase | NAD + L-Malate <=> OXALACETIC_ACID + H+ + NADH | cytoplasm | 1.1.1.37 | - | -
ASPAMINOTRANS-RXN:Aspartate aminotransferase | L-ASPARTATE + 2-KETOGLUTARATE <=> OXALACETIC_ACID + L-Glutamate | cytoplasm | 2.6.1.1 | - | -
ACONITATEDEHYDR-RXN:Aconitate hydratase | Citrate <=> CIS-ACONITATE + H2O | cytoplasm | 4.2.1.3 | Glyma.03G135100 or Glyma.20G036700 or Glyma.01G053900 or Glyma.01G216100 or Glyma.11G165500 or Glyma.12G171900 or Glyma.19G065100 | -
ACONITATEHYDR-RXN:NIL | CIS-ACONITATE + H2O <=> THREO-DS-ISO-CITRATE | cytoplasm | 4.2.1.3 | Glyma.03G135100 or Glyma.20G036700 or Glyma.01G216100 or Glyma.01G053900 or Glyma.19G065100 or Glyma.11G165500 or Glyma.12G171900 | -
ISOCITDEH-RXN:Isocitrate dehydrogenase (NADP+) | THREO-DS-ISO-CITRATE + NADP <=> CARBON-DIOXIDE + 2-KETOGLUTARATE + NADPH | cytoplasm | 1.1.1.42 | Glyma.14G211000 or Glyma.19G005100 | -
SUCCCOASYN-RXN:Succinate--CoA ligase (ADP-forming) | 0.8 ADP + 0.2 aADP + Pi + SUC-COA => 0.9 ATP + 0.1 H+ + Succinate + CO-A + 0.1 aATP | mitochondrion | 6.2.1.5 | Glyma.10G039000 or Glyma.04G142900 or Glyma.16G213200 or Glyma.13G125400 or Glyma.18G157500 or Glyma.09G164900 | -
SUCCINATE-DEHYDROGENASE-UBIQUINONE-RXN:Succinate dehydrogenase (ubiquinone) | Succinate [mitochondrion] + UBIQUINONE [mitochondrion innermembrane interacting with cristal space] => Fumarate [mitochondrion] + UBIQUINOL [mitochondrion innermembrane interacting with cristal space] | several | 1.3.5.1 | Glyma.06G305600 or Glyma.04G178000 or Glyma.14G081700 or Glyma.16G066200 or Glyma.07G057500 or Glyma.01G175600 or Glyma.02G057400 or Glyma.17G243600 or Glyma.12G099000 | -
FUMHYDR-RXN:Fumarate hydratase | Fumarate + H2O <=> L-Malate | mitochondrion | 4.2.1.2 | Glyma.02G015700 or Glyma.10G016200 or Glyma.11G155200 | -
MALATE-DEH-RXN:Malate dehydrogenase | NAD + L-Malate <=> NADH + H+ + OXALACETIC_ACID | mitochondrion | 1.1.1.37 | Glyma.12G159300 or Glyma.05G026300 or Glyma.12G159300 or Glyma.05G026300 or Glyma.07G113600 or Glyma.07G113600 | -
ASPAMINOTRANS-RXN:Aspartate aminotransferase | 2-KETOGLUTARATE + L-ASPARTATE <=> L-Glutamate + OXALACETIC_ACID | mitochondrion | 2.6.1.1 | Glyma.12G129700 or Glyma.18G019100 or Glyma.05G181000 or Glyma.03G037700 or Glyma.14G111800 or Glyma.06G275700 or Glyma.08G138800 or Glyma.01G131100 | -
CITSYN-RXN:Citrate (si)-synthase | ACETYL-COA + H2O + OXALACETIC_ACID => Citrate + CO-A + H+ | mitochondrion | 2.3.3.1 | Glyma.15G268500 | -
ACONITATEDEHYDR-RXN:Aconitate hydratase | Citrate <=> CIS-ACONITATE + H2O | mitochondrion | 4.2.1.3 | Glyma.14G105300 or Glyma.12G193800 or Glyma.12G098900 or Glyma.01G216100 or Glyma.13G308700 or Glyma.06G305700 or Glyma.11G165500 or Glyma.12G171900 | -
ACONITATEHYDR-RXN:NIL | CIS-ACONITATE + H2O <=> THREO-DS-ISO-CITRATE | mitochondrion | 4.2.1.3 | Glyma.12G193800 or Glyma.13G308700 or Glyma.14G105300 or Glyma.06G305700 or Glyma.01G216100 or Glyma.12G098900 or Glyma.11G165500 or Glyma.12G171900 | -
ISOCITDEH-RXN:Isocitrate dehydrogenase (NADP+) | NADP + THREO-DS-ISO-CITRATE <=> CARBON-DIOXIDE + 2-KETOGLUTARATE + NADPH | mitochondrion | 1.1.1.42 | Glyma.19G005100 | -
SUCCINATE-DEHYDROGENASE-UBIQUINONE-RXN:Succinate dehydrogenase (ubiquinone) | Succinate [mitochondrion] + UBIQUINONE [mitochondrion innermembrane interacting with inter membrane space] => Fumarate [mitochondrion] + UBIQUINOL [mitochondrion innermembrane interacting with inter membrane space] | several | 1.3.5.1 | Glyma.06G305600 or Glyma.04G178000 or Glyma.14G081700 or Glyma.16G066200 or Glyma.07G057500 or Glyma.01G175600 or Glyma.02G057400 or Glyma.17G243600 or Glyma.12G099000 | -
ISOCITDEH-RXN:Isocitrate dehydrogenase (NADP+) | NADP + THREO-DS-ISO-CITRATE <=> 2-KETOGLUTARATE + CARBON-DIOXIDE + NADPH | peroxisome | 1.1.1.42 | Glyma.19G005100 or Glyma.15G266700 | -
ASPAMINOTRANS-RXN:Aspartate aminotransferase | 2-KETOGLUTARATE + L-ASPARTATE <=> L-Glutamate + OXALACETIC_ACID | peroxisome | 2.6.1.1 | - | -
MALATE-DEH-RXN:Malate dehydrogenase | NAD + L-Malate <=> H+ + OXALACETIC_ACID + NADH | peroxisome | 1.1.1.37 | - | -
CITSYN-RXN:Citrate (si)-synthase | ACETYL-COA + OXALACETIC_ACID + H2O => Citrate + H+ + CO-A | peroxisome | 2.3.3.1 | - | -
ASPAMINOTRANS-RXN:Aspartate aminotransferase | L-ASPARTATE + 2-KETOGLUTARATE <=> L-Glutamate + OXALACETIC_ACID | plastid | 2.6.1.1 | Glyma.11G238200 or Glyma.11G238300 | -
MALATE-DEH-RXN:Malate dehydrogenase | NAD + L-Malate <=> OXALACETIC_ACID + NADH + H+ | plastid | 1.1.1.37 | - | -
PEPCARBOX-RXN:Phosphoenolpyruvate carboxylase | H2CO3 + PHOSPHO-ENOL-PYRUVATE + 0.3 H+ => 0.7 Pi + 0.3 aPi + OXALACETIC_ACID | cytoplasm | 4.1.1.31 | Glyma.02G118400 or Glyma.10G205500 or Glyma.02G117700 or Glyma.01G091000 or Glyma.02G117600 or Glyma.02G130700 or Glyma.02G118200 or Glyma.02G117900 or Glyma.02G117500 | -

Genes: Glyma.02G015700, Glyma.10G016200, Glyma.11G155200, Glyma.02G015800, Glyma.03G135100, Glyma.20G036700, Glyma.01G216100, Glyma.01G053900, Glyma.19G065100, Glyma.11G165500, Glyma.12G171900, Glyma.12G193800, Glyma.13G308700, Glyma.14G105300, Glyma.06G305700, Glyma.12G098900, Glyma.10G039000, Glyma.04G142900, Glyma.16G213200, Glyma.13G125400, Glyma.18G157500, Glyma.09G164900, Glyma.19G005100, Glyma.15G266700, Glyma.14G211000, Glyma.06G305600, Glyma.04G178000, Glyma.14G081700, Glyma.16G066200, Glyma.07G057500, Glyma.01G175600, Glyma.02G057400, Glyma.17G243600, Glyma.12G099000, Glyma.12G129700, Glyma.18G019100, Glyma.05G181000, Glyma.03G037700, Glyma.14G111800, Glyma.06G275700, Glyma.08G138800, Glyma.01G131100, Glyma.11G238200, Glyma.11G238300, Glyma.12G159300, Glyma.05G026300, Glyma.07G113600, Glyma.02G118400, Glyma.10G205500, Glyma.02G117700, Glyma.01G091000, Glyma.02G117600, Glyma.02G130700, Glyma.02G118200, Glyma.02G117900, Glyma.02G117500, Glyma.15G268500

Subsystem: TCAcyclevariationIV